Cardiolipin Biosynthesis CL(a-13:0/a-21:0/i-17:0/a-17:0) (SMP0044812, PW045716)

Organism: Homo sapiens
Category: Disease

Reactions and transport:
1. NADH + Dihydroxyacetone phosphate + Hydrogen Ion => NAD + Glycerol 3-phosphate; enzyme: Glycerol-3-phosphate dehydrogenase [NAD(+)], cytoplasmic (GPD1)
2. Anteisotridecanoyl-CoA + Glycerol 3-phosphate => Coenzyme A + LPA(a-13:0/0:0); enzyme: Glycerol-3-phosphate acyltransferase 1, mitochondrial (GPAM)
3. Anteisoheneicosanoyl-CoA + LPA(a-13:0/0:0) => Coenzyme A + PA(a-13:0/a-21:0); enzyme: 1-acyl-sn-glycerol-3-phosphate acyltransferase epsilon (AGPAT5)
4. Cytidine triphosphate + PA(a-13:0/a-21:0) => CDP-DG(a-13:0/a-21:0) + Pyrophosphate; enzyme: Phosphatidate cytidylyltransferase 2 (CDS2); EC 2.7.7.41
5. CDP-DG(a-13:0/a-21:0) + Glycerol 3-phosphate => Cytidine monophosphate + PGP(a-13:0/a-21:0); enzyme: CDP-diacylglycerol--glycerol-3-phosphate 3-phosphatidyltransferase, mitochondrial (PGS1); EC 2.7.8.5
6. PGP(a-13:0/a-21:0) + Water => PG(a-13:0/a-21:0) + Phosphate; enzyme: Phosphatidylglycerophosphatase and protein-tyrosine phosphatase 1 (PTPMT1)
7. PG(a-13:0/a-21:0) + CDP-DG(i-17:0/a-17:0) => Cytidine monophosphate + CL(a-13:0/a-21:0/i-17:0/a-17:0); enzyme: Cardiolipin synthase (CRLS1)

Linked pathways:
Glycolysis via Dihydroxyacetone phosphate

Proteins:
Phosphatidate cytidylyltransferase 2 (CDS2, O95674); Cardiolipin synthase (CRLS1, Q9UJA2); CDP-diacylglycerol--glycerol-3-phosphate 3-phosphatidyltransferase, mitochondrial (PGS1, Q32NB8); Glycerol-3-phosphate acyltransferase 1, mitochondrial (GPAM, Q9HCL2); Glycerol-3-phosphate dehydrogenase [NAD(+)], cytoplasmic (GPD1, P21695); Phosphatidylglycerophosphatase and protein-tyrosine phosphatase 1 (PTPMT1, Q8WUK0); 1-acyl-sn-glycerol-3-phosphate acyltransferase epsilon (AGPAT5, Q9NUQ2)

Metabolites:
Anteisoheneicosanoyl-CoA; Anteisotridecanoyl-CoA; CDP-DG(a-13:0/a-21:0); CDP-DG(i-17:0/a-17:0); CL(a-13:0/a-21:0/i-17:0/a-17:0); Coenzyme A; Cytidine monophosphate; Cytidine triphosphate; Dihydroxyacetone phosphate; Glycerol 3-phosphate; Hydrogen Ion; LPA(a-13:0/0:0); NAD; NADH; PA(a-13:0/a-21:0); PG(a-13:0/a-21:0); PGP(a-13:0/a-21:0); Phosphate; Pyrophosphate; Water

Description:
Cardiolipin (CL) is an important component of the inner mitochondrial membrane where it constitutes about 20% of the total lipid composition. It is essential for the optimal function of numerous enzymes that are involved in mitochondrial energy metabolism. (Wikipedia) Cardiolipin biosynthesis occurs mainly in the mitochondria, but there also exists an alternative synthesis route for CDP-diacylglycerol that takes place in the endoplasmic reticulum. This second route may supplement this pathway. All membrane-localized enzymes are coloured dark green in the image. First, dihydroxyacetone phosphate (or glycerone phosphate) from glycolysis is used by the cytosolic enzyme glycerol-3-phosphate dehydrogenase [NAD(+)] to synthesize sn-glycerol 3-phosphate. Second, the mitochondrial outer membrane enzyme glycerol-3-phosphate acyltransferase esterifies an acyl-group to the sn-1 position of sn-glycerol 3-phosphate to form 1-acyl-sn-glycerol 3-phosphate (lysophosphatidic acid or LPA). Third, the enzyme 1-acyl-sn-glycerol-3-phosphate acyltransferase converts LPA into phosphatidic acid (PA or 1,2-diacyl-sn-glycerol 3-phosphate) by esterifying an acyl-group to the sn-2 position of the glycerol backbone. PA is then transferred to the inner mitochondrial membrane to continue cardiolipin synthesis. Fourth, magnesium-dependent phosphatidate cytidylyltransferase catalyzes the conversion of PA into CDP-diacylglycerol. Fifth, CDP-diacylglycerol--glycerol-3-phosphate 3-phosphatidyltransferase synthesizes phosphatidylglycerophosphate (PGP). Sixth, phosphatidylglycerophosphatase and protein-tyrosine phosphatase dephosphorylates PGP to form phosphatidylglycerol (PG). Last, cardiolipin synthase catalyzes the synthesis of cardiolipin by transferring a phosphatidyl group from a second CDP-diacylglycerol to PG. It requires a divalent metal cation cofactor. Newly synthesized cardiolipins undergo remodeling, a process carried out by the enzyme tafazzin. A mutated tafazzin gene disrupts this post-synthetic remodeling and causes Barth syndrome (BTHS), an X-linked human disease (PMID: 16973164). BTHS patients seem to lack acyl specificity and consequently, many potential cardiolipin species can exist (PMID: 16226238).

References:
PMID 16678169, PMID 21173190, PMID 22409430, PMID 18238778, PMID 16460752, PMID 24549054, PMID 7772607, PMID 14702039, PMID 17974005